Cardiolipin Biosynthesis CL(a-13:0/14:0/17:0/23:0) (SMP0675141)

Organism: Rattus norvegicus
Category: Metabolite Pathway / Metabolic
Propagated by homology from SMP0230591

Description
Cardiolipin (CL) is an important component of the inner mitochondrial membrane where it constitutes about 20% of the total lipid composition. It is essential for the optimal function of numerous enzymes that are involved in mitochondrial energy metabolism (Wikipedia). Cardiolipin biosynthesis occurs mainly in the mitochondria, but there also exists an alternative synthesis route for CDP-diacylglycerol that takes place in the endoplasmic reticulum. This second route may supplement this pathway. All membrane-localized enzymes are coloured dark green in the image. First, dihydroxyacetone phosphate (or glycerone phosphate) from glycolysis is used by the cytosolic enzyme glycerol-3-phosphate dehydrogenase [NAD(+)] to synthesize sn-glycerol 3-phosphate. Second, the mitochondrial outer membrane enzyme glycerol-3-phosphate acyltransferase esterifies an acyl-group to the sn-1 position of sn-glycerol 3-phosphate to form 1-acyl-sn-glycerol 3-phosphate (lysophosphatidic acid or LPA). Third, the enzyme 1-acyl-sn-glycerol-3-phosphate acyltransferase converts LPA into phosphatidic acid (PA or 1,2-diacyl-sn-glycerol 3-phosphate) by esterifying an acyl-group to the sn-2 position of the glycerol backbone. PA is then transferred to the inner mitochondrial membrane to continue cardiolipin synthesis. Fourth, magnesium-dependent phosphatidate cytidylyltransferase catalyzes the conversion of PA into CDP-diacylglycerol. Fifth, CDP-diacylglycerol--glycerol-3-phosphate 3-phosphatidyltransferase synthesizes phosphatidylglycerophosphate (PGP). Sixth, phosphatidylglycerophosphatase and protein-tyrosine phosphatase dephosphorylates PGP to form phosphatidylglycerol (PG). Last, cardiolipin synthase catalyzes the synthesis of cardiolipin by transferring a phosphatidyl group from a second CDP-diacylglycerol to PG. It requires a divalent metal cation cofactor.

References
PMID 15057822, PMID 22673903, PMID 15489334, PMID 15632090